EMBL GEMs Prevotella veroralis DSM 19559 JCM 6290: Tyrosine, Tryptophan, and Phenylalanine Metabolism
Organism: Prevotella veroralis DSM 19559 JCM 6290
16 reactions and 15 genes.
The model file names no subsystems; reactions are grouped by the subsystem or pathway that their identifiers have in BiGG, VMH, KEGG or MetaCyc, so a group may be only a fragment of its pathway.

reaction | equation | compartment | EC | gene rule | PMID
DDPA: 3-deoxy-D-arabino-heptulosonate 7-phosphate synthetase | D-Erythrose 4-phosphate + H2O + Phosphoenolpyruvate → 2-Dehydro-3-deoxy-D-arabino-heptonate 7-phosphate + Phosphate | cytosol | 2.5.1.54 | WP_004382626.1 | -
DHQS: 3-dehydroquinate synthase | 2-Dehydro-3-deoxy-D-arabino-heptonate 7-phosphate → 3-Dehydroquinate + Phosphate | cytosol | 4.2.3.4 | WP_018910636.1 or WP_018910699.1 | -
DHQTi: 3-dehydroquinate dehydratase, irreversible | 3-Dehydroquinate → 3-Dehydroshikimate + H2O | cytosol | 4.2.1.10 | WP_018911453.1 | -
SHK3Dr: Shikimate dehydrogenase | 3-Dehydroshikimate + H+ + NADPH ⇌ NADP+ + Shikimate | cytosol | 1.1.1.282 | WP_018909735.1 | -
SHKK: Shikimate kinase | ATP + Shikimate → ADP + H+ + Shikimate 5-phosphate | cytosol | 2.7.1.71 | WP_018910699.1 | -
PSCVT: 3-phosphoshikimate 1-carboxyvinyltransferase | Phosphoenolpyruvate + Shikimate 5-phosphate ⇌ 5-O-(1-Carboxyvinyl)-3-phosphoshikimate + Phosphate | cytosol | 2.5.1.19 | WP_018910315.1 | -
CHORS: Chorismate synthase | 5-O-(1-Carboxyvinyl)-3-phosphoshikimate → Chorismate + Phosphate | cytosol | 4.2.3.5 | WP_018911067.1 | -
ANS: Anthranilate synthase | Chorismate + L-Glutamine → Anthranilate + L-Glutamate + H+ + Pyruvate | cytosol | 4.1.3.27 | WP_018909892.1 or WP_018910845.1 or (WP_018909892.1 and WP_024985839.1) | -
ANPRT: Anthranilate phosphoribosyltransferase | Anthranilate + 5-Phospho-alpha-D-ribose 1-diphosphate → Diphosphate + N-(5-Phospho-D-ribosyl)anthranilate | cytosol | 2.4.2.18 | WP_018909892.1 | -
PRAIi: Phosphoribosylanthranilate isomerase (irreversible) | N-(5-Phospho-D-ribosyl)anthranilate → 1-(2-Carboxyphenylamino)-1-deoxy-D-ribulose 5-phosphate | cytosol | 5.3.1.24 | - | -
IGPS: Indole-3-glycerol-phosphate synthase | 1-(2-Carboxyphenylamino)-1-deoxy-D-ribulose 5-phosphate + H+ → C'-(3-Indolyl)-glycerol 3-phosphate + CO2 + H2O | cytosol | 4.1.1.48 | - | -
TRPS1: Tryptophan synthase (indoleglycerol phosphate) | C'-(3-Indolyl)-glycerol 3-phosphate + L-Serine → Glyceraldehyde 3-phosphate + H2O + L-Tryptophan | cytosol | 4.2.1.20 | - | -
PHETA1: Phenylalanine transaminase | 2-Oxoglutarate + L-Phenylalanine ⇌ L-Glutamate + Phenylpyruvate | cytosol | 2.6.1.9 | WP_018910352.1 | -
TYRTA: Tyrosine transaminase | 2-Oxoglutarate + L-Tyrosine ⇌ 3-(4-Hydroxyphenyl)pyruvate + L-Glutamate | cytosol | 2.6.1.1, 2.6.1.5, 2.6.1.57 | WP_018910352.1 | -
IOR3b: Indolepyruvate ferredoxin oxidoreductase (hydroxyphenylpyvurate) | 3-(4-Hydroxyphenyl)pyruvate + CoA + Ferredoxin (oxidized form 4:2) ⇌ CO2 + H+ + 4 Hydroxyphenylacetyl CoA C29H42N7O18P3S + Ferredoxin (reduced form 4:2) | cytosol | - | WP_004382635.1 and WP_004382636.1 and WP_018909608.1 and WP_018909609.1 | -
IOR2b: Indolepyruvate ferredoxin oxidoreductase (phenylpyvurate) | CoA + Phenylpyruvate + Ferredoxin (oxidized form 4:2) ⇌ CO2 + H+ + Phenylacetyl-CoA + Ferredoxin (reduced form 4:2) | cytosol | - | WP_004382635.1 and WP_004382636.1 and WP_018909608.1 and WP_018909609.1 | -